Sulfur metabolism in an organism or community that the file does not name
Subsystem of HepG2 (SysBioChalmers/EnzymeConstrained_humanModels), a genome-scale metabolic model of an organism or community that the file does not name. It holds 10 reactions and 11 genes.

1. HMR_3861, EC 2.6.1.1
   3-sulfinoalanine + AKG → 3-sulfinylpyruvic acid + glutamate  (cytosol)
   Genes: GOT1

2. HMR_3851
   3-sulfinylpyruvic acid + H2O → pyruvate + sulfite  (cytosol)

3. HMR_3866
   3-sulfinylpyruvic acid + H2O → pyruvate + sulfite  (mitochondria)

4. Histamine N-Methyltransferase, EC 2.1.1.8
   SAM + THF → 5-methyl-THF + SAH  (cytosol)
   Genes: HNMT

5. HMR_4187, EC 3.1.3.7
   H2O + PAPS → adenylyl sulfate + Pi  (cytosol)
   Genes: IMPAD1 or BPNT1

6. HMR_4188
   PAPS ⇌ activated sulphur + PAP  (cytosol)

7. HMR_4084, EC 3.1.3.7
   H2O + PAP → AMP + Pi  (cytosol)
   Genes: IMPAD1 or BPNT1

8. S-Adenosyl-L-Methionine:Sarcosine N-Methyltransferase, EC 1.5.8.4
   dimethylglycine + SAH → SAM + sarcosine  (cytosol)
   Genes: SARDH or DMGDH

9. HMR_4840, EC 1.1.1.50
   H2O + H2S2O3 → H2S + sulfate  (cytosol)
   Genes: AKR1C4

10. HMR_4842, EC 1.2.1.5
   H+ + SAM → activated methyl group + SAH  (cytosol)
   Genes: ALDH3B1 or ALDH3A1 or ALDH3B2 or ALDH1A3

Genes: GOT1, HNMT, IMPAD1, BPNT1, SARDH, DMGDH, AKR1C4, ALDH3B1, ALDH3A1, ALDH3B2, ALDH1A3